One subsystem of AGORA 1.03 Lachnospiraceae bacterium sp. 8_1_57FAA, a genome-scale metabolic model of Lachnospiraceae bacterium sp. 8_1_57FAA: 12 reactions and 12 genes.

1. N-Acetylglucosamine-6-Phosphate Deacetylase, EC 3.5.1.25
   N-acetyl-D-glucosamine 6-phosphate(2-) + H2O → acetate + D-Glucosamine 6-phosphate  (cytosol)
   Genes: 665951.3.peg.527

2. Glucosamine-6-Phosphate Deaminase, EC 3.5.99.6
   D-Glucosamine 6-phosphate + H2O → D-Fructose 6-phosphate + Ammonium  (cytosol)
   Genes: 665951.3.peg.1984

3. Glutamine-Fructose-6-Phosphate Transaminase, EC 2.6.1.16
   D-Fructose 6-phosphate + L-glutamine → D-Glucosamine 6-phosphate + L-glutamate(1-)  (cytosol)
   Genes: 665951.3.peg.1838

4. Hexosaminidase, EC 3.2.1.52
   N,N-diacetylchitobiose + H2O ⇌ 2 N-acetyl-D-glucosamine  (cytosol)
   Genes: 665951.3.peg.2091 or 665951.3.peg.980

5. N-Acetylglucosamine 2-Epimerase, EC 5.1.3.8
   N-acetyl-D-glucosamine ⇌ N-acetyl-D-mannosamine  (cytosol)
   Genes: 665951.3.peg.1796

6. UDP-N-acetyl-D-glucosamine 2-epimerase (Hydrolysis), EC 3.2.1.183, 5.1.3.14, 5.1.3.7
   H2O + UDP-N-acetyl-alpha-D-glucosamine(2-) ⇌ N-acetyl-D-mannosamine + H+ + UDP  (cytosol)
   Genes: 665951.3.peg.1357

7. UDP-N-Acetylglucosamine Diphosphorylase, EC 2.7.7.23
   N-Acetyl-D-glucosamine 1-phosphate + H+ + UTP → Diphosphate + UDP-N-acetyl-alpha-D-glucosamine(2-)  (cytosol)
   Genes: 665951.3.peg.580

8. UDP-N-acetylglucosamine 2-epimerase, EC 5.1.3.14
   UDP-N-acetyl-alpha-D-glucosamine(2-) ⇌ UDP-N-acetyl-D-mannosamine  (cytosol)
   Genes: 665951.3.peg.1357

9. beta-1,4-N-acetylmannosaminyltransferase
   UDP-N-acetyl-D-mannosamine + Undecaprenyl diphospho N-acetyl-glucosamine ⇌ N-Acetyl-beta-D-mannosaminyl-1,4-N-acetyl-D- glucosaminyldiphosphoundecaprenol + H+ + UDP  (cytosol)
   Genes: 665951.3.peg.1363

10. UDP-N-Acetylglucosamine 4-Epimerase, EC 5.1.3.2, 5.1.3.7
   UDP-N-acetyl-alpha-D-glucosamine(2-) ⇌ UDP-N-acetyl-D-galactosamine(2-)  (cytosol)
   Genes: 665951.3.peg.607

11. UDP-N-acetylglucosamine 1-carboxyvinyltransferase (EC 2.5.1.7)
   Phosphoenolpyruvate + UDP-N-acetyl-alpha-D-glucosamine(2-) ⇌ phosphate + UDP-N-acetyl-3-O-(1-carboxyvinyl)-D-glucosamine  (cytosol)
   Genes: 665951.3.peg.809

12. UDPgalactopyranose mutase, EC 5.4.99.9
   UDP-D-galactose(2-) → UDP-D-galacto-1,4-furanose  (cytosol)
   Genes: 665951.3.peg.2061

Subsystem: Aminosugar metabolism